Lactobacillus paracasei strain DSM 20207 (Tjmoutinho/Lactobacillus): Methane metabolism
Organism: Lacticaseibacillus paracasei
4 reactions and 8 genes.
The model file names no subsystems; reactions are grouped by the subsystem or pathway that their identifiers have in BiGG, VMH, KEGG or MetaCyc, so a group may be only a fragment of its pathway.

reaction | equation | compartment | EC | gene rule | PMID
rxn03644_c: D-arabino-hex-3-ulose-6-phosphate isomerase | D-arabino-6-Phospho-hex-3-ulose <=> D-fructose-6-phosphate | cytosol | 5.3.1.27 | 1597_._16_._peg_._1807 or 1597_._16_._peg_._1813 | -
rxn00545_c: ATP:D-fructose-6-phosphate 1-phosphotransferase | ATP + D-fructose-6-phosphate <=> ADP + H+ + D-fructose-1,6-bisphosphate | cytosol | 2.7.1.11 | 1597_._16_._peg_._184 or 1597_._16_._peg_._1464 | -
rxn00549_c: D-Fructose-1,6-bisphosphate 1-phosphohydrolase | H2O + D-fructose-1,6-bisphosphate => Phosphate + D-fructose-6-phosphate | cytosol | 3.1.3.11 | 1597_._16_._peg_._2061 or 1597_._16_._peg_._1463 | -
rxn00786_c: D-fructose-1,6-bisphosphate D-glyceraldehyde-3-phosphate-lyase (glycerone-phosphate-forming) | D-fructose-1,6-bisphosphate <=> Glycerone-phosphate + Glyceraldehyde3-phosphate | cytosol | 4.1.2.13 | 1597_._16_._peg_._2324 or 1597_._16_._peg_._2866 | -

Genes: 1597_._16_._peg_._184, 1597_._16_._peg_._1464, 1597_._16_._peg_._2061, 1597_._16_._peg_._1463, 1597_._16_._peg_._2324, 1597_._16_._peg_._2866, 1597_._16_._peg_._1807, 1597_._16_._peg_._1813